One subsystem of Clostridium_39 (cgj-tang/MAMBO_MCMC_run), a genome-scale metabolic model of Clostridium ljungdahlii: 141 reactions and 121 genes (part 2 of 2).
The model file names no subsystems; reactions are grouped by the subsystem or pathway that their identifiers have in BiGG, VMH, KEGG or MetaCyc, so a group may be only a fragment of its pathway.

reaction | equation | compartment | EC | gene rule | PMID
deoxyinosine transport in via proton symport | H+ [extracellular_0] + Deoxyinosine [extracellular_0] <-> H+ [cytosol_0] + Deoxyinosine [cytosol_0] | several | - | fig|1538.8.peg.1798 | -
L arabinose transport via ABC system | H2O [cytosol_0] + ATP [cytosol_0] + L-Arabinose [extracellular_0] -> ADP [cytosol_0] + Phosphate [cytosol_0] + H+ [cytosol_0] + L-Arabinose [cytosol_0] | several | - | unknown genes and (fig|1538.8.peg.181) | -
ATP phosphohydrolase disaccharide importing | H2O [cytosol_0] + ATP [cytosol_0] + Amylotriose [extracellular_0] -> ADP [cytosol_0] + Phosphate [cytosol_0] + H+ [cytosol_0] + Amylotriose [cytosol_0] | several | 3.6.3.18 | unknown genes and (fig|1538.8.peg.3456) | -
ATP phosphohydrolase vitamin B12 importing | H2O [cytosol_0] + ATP [cytosol_0] + Vitamin B12r [extracellular_0] -> ADP [cytosol_0] + Phosphate [cytosol_0] + H+ [cytosol_0] + Vitamin B12r [cytosol_0] | several | 3.6.3.33 | (fig|1538.8.peg.558) and (fig|1538.8.peg.560) and (fig|1538.8.peg.559) | -
D galacturonate transport via proton symport reversible | H+ [extracellular_0] + D-Galacturonate [extracellular_0] <-> H+ [cytosol_0] + D-Galacturonate [cytosol_0] | several | 2.A.1.14.- | (fig|1538.8.peg.364) or (fig|1538.8.peg.3988) | -
D alanine transport via proton symport | H+ [extracellular_0] + D-Alanine [extracellular_0] <-> H+ [cytosol_0] + D-Alanine [cytosol_0] | several | 2.A.3.1.- | ((fig|1538.8.peg.800) or (fig|1538.8.peg.4124) or (fig|1538.8.peg.394) or (fig|1538.8.peg.1773) or (fig|1538.8.peg.1579)) or (((fig|1538.8.peg.1579) or (fig|1538.8.peg.1773) or (fig|1538.8.peg.800) or (fig|1538.8.peg.4124) or (fig|1538.8.peg.394)) and unknown gene) | -
cytosine transport in via proton symport | H+ [extracellular_0] + Cytosine [extracellular_0] <-> H+ [cytosol_0] + Cytosine [cytosol_0] | several | - | (fig|1538.8.peg.1507) or (fig|1538.8.peg.2827) or (fig|1538.8.peg.1908) | -
D-galactonate transport via proton symport, reversible | H+ [extracellular_0] + D-Galactonate [extracellular_0] <-> H+ [cytosol_0] + D-Galactonate [cytosol_0] | several | - | fig|1538.8.peg.1331 | -
Na+/malate symporter | L-Malate [extracellular_0] + Na+ [extracellular_0] <-> L-Malate [cytosol_0] + Na+ [cytosol_0] | several | - | fig|1538.8.peg.2855 | -
Maltose permease MAL31 | H+ [extracellular_0] + L-Malate [extracellular_0] <-> H+ [cytosol_0] + L-Malate [cytosol_0] | several | 2.A.56.-.- | fig|1538.8.peg.2855 | -
K importing ATPase | H2O [cytosol_0] + ATP [cytosol_0] + K+ [extracellular_0] -> ADP [cytosol_0] + Phosphate [cytosol_0] + H+ [cytosol_0] + K+ [cytosol_0] | several | 3.6.3.10, 3.6.3.12, 7.2.2.d | (fig|1538.8.peg.4007) or (fig|1538.8.peg.4008) or (fig|1538.8.peg.4006) | -
Thiamine transporter | H+ [extracellular_0] + Thiamin [extracellular_0] <-> H+ [cytosol_0] + Thiamin [cytosol_0] | several | - | (fig|1538.8.peg.1507) or (fig|1538.8.peg.2827) or (fig|1538.8.peg.1908) | -
monosaccharide transporting ATPase | H2O [cytosol_0] + ATP [cytosol_0] + Thyminose [extracellular_0] -> ADP [cytosol_0] + Phosphate [cytosol_0] + H+ [cytosol_0] + Thyminose [cytosol_0] | several | 3.6.3.17 | (fig|1538.8.peg.111) and ((fig|1538.8.peg.112) or (fig|1538.8.peg.4015)) and unknown gene and ((fig|1538.8.peg.4014) or (fig|1538.8.peg.113)) | -
Maltose-ABC transport | H2O [cytosol_0] + ATP [cytosol_0] + Maltose [extracellular_0] -> ADP [cytosol_0] + Phosphate [cytosol_0] + H+ [cytosol_0] + Maltose [cytosol_0] | several | 3.6.3.18, 3.6.3.19, 3.A.1.1.- | (fig|1538.8.peg.3456) and unknown genes | -
L-lactate reversible transport via proton symport | H+ [extracellular_0] + L-Lactate [extracellular_0] <-> H+ [cytosol_0] + L-Lactate [cytosol_0] | several | - | fig|1538.8.peg.2153 | -
Isethionate transport via ABC system | H2O [cytosol_0] + ATP [cytosol_0] + Isethionate [extracellular_0] -> ADP [cytosol_0] + Phosphate [cytosol_0] + H+ [cytosol_0] + Isethionate [cytosol_0] | several | - | unknown gene and ((fig|1538.8.peg.2669) or (fig|1538.8.peg.1814)) and ((fig|1538.8.peg.2670) or (fig|1538.8.peg.1813)) | -
butanesulfonate transport via ABC system | H2O [cytosol_0] + ATP [cytosol_0] + butanesulfonate [extracellular_0] -> ADP [cytosol_0] + Phosphate [cytosol_0] + H+ [cytosol_0] + butanesulfonate [cytosol_0] | several | - | ((fig|1538.8.peg.2670) or (fig|1538.8.peg.1813)) and ((fig|1538.8.peg.2669) or (fig|1538.8.peg.1814)) and unknown gene | -
L-lysine reversible transport via proton symport | L-Lysine [extracellular_0] + H+ [extracellular_0] <-> L-Lysine [cytosol_0] + H+ [cytosol_0] | several | - | (fig|1538.8.peg.2441) or (fig|1538.8.peg.2173) | -
Inorganic phosphate transporter | Phosphate [cytosol_0] + H+ [cytosol_0] -> Phosphate [extracellular_0] + H+ [extracellular_0] | several | 2.A.20.-.- | fig|1538.8.peg.1213 | -
L-tryptophan transport in via proton symport | L-Tryptophan [extracellular_0] + H+ [extracellular_0] <-> L-Tryptophan [cytosol_0] + H+ [cytosol_0] | several | 2.A.3.1.- | fig|1538.8.peg.2934 | -
formate transport in via proton symport | Formate [extracellular_0] + H+ [extracellular_0] <-> Formate [cytosol_0] + H+ [cytosol_0] | several | - | fig|1538.8.peg.3792 | -
formate dehydrogenase (quinone-8: 2 protons) | Formate [cytosol_0] + 3 H+ [cytosol_0] + Ubiquinone-8 [cytosol_0] -> CO2 [cytosol_0] + 2 H+ [extracellular_0] + Ubiquinol-8 [cytosol_0] | several | 1.2.2.1 | unknown gene and ((fig|1538.8.peg.860) or (fig|1538.8.peg.664)) and unknown genes | -
Gly-Try ABC transporters | H2O [cytosol_0] + ATP [cytosol_0] + Gly-Tyr [extracellular_0] -> ADP [cytosol_0] + Phosphate [cytosol_0] + H+ [cytosol_0] + Gly-Tyr [cytosol_0] | several | 3.A.1.5.- | ((fig|1538.8.peg.1176) or (fig|1538.8.peg.2265) or (fig|1538.8.peg.2258)) or (fig|1538.8.peg.2267) or ((fig|1538.8.peg.1175) or (fig|1538.8.peg.2266)) or (fig|1538.8.peg.1172) or ((fig|1538.8.peg.2256) or (fig|1538.8.peg.3731) or (fig|1538.8.peg.2269) or (fig|1538.8.peg.2260)) | -
ATP phosphohydrolase ferric ion transporting | H2O [cytosol_0] + ATP [cytosol_0] + fe3 [extracellular_0] -> ADP [cytosol_0] + Phosphate [cytosol_0] + H+ [cytosol_0] + fe3 [cytosol_0] | several | 3.6.3.30, 7.2.2.e | unknown gene | -
Proton sodium antiport | H+ [cytosol_0] + Na+ [extracellular_0] <-> H+ [extracellular_0] + Na+ [cytosol_0] | several | - | (fig|1538.8.peg.864) or ((fig|1538.8.peg.864) and (fig|1538.8.peg.4091)) | -
Glycine betaine transport via proton symport reversible | H+ [extracellular_0] + BET [extracellular_0] <-> H+ [cytosol_0] + BET [cytosol_0] | several | 2.A.1.6.- | (fig|1538.8.peg.2755) or (fig|1538.8.peg.2814) | -
manganese transport in via proton symport | Mn2+ [extracellular_0] + H+ [extracellular_0] -> Mn2+ [cytosol_0] + H+ [cytosol_0] | several | 2.A.55.-.- | (fig|1538.8.peg.1577) or (fig|1538.8.peg.3479) or (fig|1538.8.peg.4285) or (fig|1538.8.peg.3631) | -
cobalt transport in/out via permease (no H+) | Co2+ [cytosol_0] <-> Co2+ [extracellular_0] | several | - | (fig|1538.8.peg.880) or (fig|1538.8.peg.2181) | -
L-methionine S-oxide transport via ABC system | H2O [cytosol_0] + ATP [cytosol_0] + L-Methionine S-oxide [extracellular_0] -> ADP [cytosol_0] + Phosphate [cytosol_0] + H+ [cytosol_0] + L-Methionine S-oxide [cytosol_0] | several | - | ((fig|1538.8.peg.3247) or (fig|1538.8.peg.2798) or (fig|1538.8.peg.604)) and ((fig|1538.8.peg.439) or (fig|1538.8.peg.603) or (fig|1538.8.peg.2799)) and unknown gene | -
chlorideion transport out via diffusion | Cl- [cytosol_0] <-> Cl- [extracellular_0] | several | - | fig|1538.8.peg.2326 | -
Transport of a ketoglutarate extracellular | 2-Oxoglutarate [extracellular_0] + H+ [extracellular_0] <-> 2-Oxoglutarate [cytosol_0] + H+ [cytosol_0] | several | 2.A.1.6.- | fig|1538.8.peg.2855 | -
Mercury (Hg+2) ABC transporter | H2O [cytosol_0] + ATP [cytosol_0] + Hg2+ [cytosol_0] -> ADP [cytosol_0] + Phosphate [cytosol_0] + H+ [cytosol_0] + Hg2+ [extracellular_0] | several | - | (fig|1538.8.peg.2499) or (fig|1538.8.peg.2941) | -
oligopeptide transporting ATPase | H2O [cytosol_0] + ATP [cytosol_0] + Ala-Leu [extracellular_0] -> ADP [cytosol_0] + Phosphate [cytosol_0] + H+ [cytosol_0] + Ala-Leu [cytosol_0] | several | 3.6.3.23, 3.A.1.5.- | ((fig|1538.8.peg.1176) or (fig|1538.8.peg.2258) or (fig|1538.8.peg.2265)) or (fig|1538.8.peg.2267) or ((fig|1538.8.peg.1175) or (fig|1538.8.peg.2266)) or (fig|1538.8.peg.1172) or ((fig|1538.8.peg.3731) or (fig|1538.8.peg.2260) or (fig|1538.8.peg.2269) or (fig|1538.8.peg.2256)) | -
nitrate transporting ATPase | H2O [cytosol_0] + ATP [cytosol_0] + Nitrate [extracellular_0] -> ADP [cytosol_0] + Phosphate [cytosol_0] + H+ [cytosol_0] + Nitrate [cytosol_0] | several | 3.6.3.26, 7.3.2.e | fig|1538.8.peg.2671 | -
Nitrate reductase (Ubiquinol-8) | 2 H+ [cytosol_0] + Nitrate [cytosol_0] + Ubiquinol-8 [cytosol_0] -> H2O [cytosol_0] + 2 H+ [extracellular_0] + Nitrite [cytosol_0] + Ubiquinone-8 [cytosol_0] | several | 1.7.99.4 | (fig|1538.8.peg.2376) or ((fig|1538.8.peg.2456) and unknown genes | -
nitrate transport in via proton symport | H+ [extracellular_0] + Nitrate [extracellular_0] <-> H+ [cytosol_0] + Nitrate [cytosol_0] | several | - | (fig|1538.8.peg.3885) or (fig|1538.8.peg.1459) or (fig|1538.8.peg.2377) | -
cysteate transport via ABC system | H2O [cytosol_0] + ATP [cytosol_0] + L-Cysteate [extracellular_0] -> ADP [cytosol_0] + Phosphate [cytosol_0] + H+ [cytosol_0] + L-Cysteate [cytosol_0] | several | - | unknown gene and ((fig|1538.8.peg.1813) or (fig|1538.8.peg.2670)) and ((fig|1538.8.peg.1814) or (fig|1538.8.peg.2669)) | -
oligopeptide transporting ATPase | H2O [cytosol_0] + ATP [cytosol_0] + gly-asp-L [extracellular_0] -> ADP [cytosol_0] + Phosphate [cytosol_0] + H+ [cytosol_0] + gly-asp-L [cytosol_0] | several | 3.6.3.23 | ((fig|1538.8.peg.1176) or (fig|1538.8.peg.2258) or (fig|1538.8.peg.2265)) or (fig|1538.8.peg.2267) or ((fig|1538.8.peg.1175) or (fig|1538.8.peg.2266)) or (fig|1538.8.peg.1172) or ((fig|1538.8.peg.2269) or (fig|1538.8.peg.2260) or (fig|1538.8.peg.3731) or (fig|1538.8.peg.2256)) | -
MOPS transport via ABC system | H2O [cytosol_0] + ATP [cytosol_0] + MOPS [extracellular_0] -> ADP [cytosol_0] + Phosphate [cytosol_0] + H+ [cytosol_0] + MOPS [cytosol_0] | several | - | ((fig|1538.8.peg.2670) or (fig|1538.8.peg.1813)) and ((fig|1538.8.peg.1814) or (fig|1538.8.peg.2669)) and unknown gene | -
Hypoxanthine ion-coupled transport | H+ [extracellular_0] + HYXN [extracellular_0] <-> H+ [cytosol_0] + HYXN [cytosol_0] | several | - | (fig|1538.8.peg.2398) or (fig|1538.8.peg.815) | -
sulfoacetate transport via ABC system | H2O [cytosol_0] + ATP [cytosol_0] + Sulfoacetate [extracellular_0] -> ADP [cytosol_0] + Phosphate [cytosol_0] + H+ [cytosol_0] + Sulfoacetate [cytosol_0] | several | - | unknown gene and ((fig|1538.8.peg.2669) or (fig|1538.8.peg.1814)) and ((fig|1538.8.peg.1813) or (fig|1538.8.peg.2670)) | -
Dipeptide transport via ABC system (gly-pro-L) | H2O [cytosol_0] + ATP [cytosol_0] + gly-pro-L [extracellular_0] -> ADP [cytosol_0] + Phosphate [cytosol_0] + H+ [cytosol_0] + gly-pro-L [cytosol_0] | several | 3.A.1.5.- | ((fig|1538.8.peg.2258) or (fig|1538.8.peg.2265) or (fig|1538.8.peg.1176)) or (fig|1538.8.peg.2267) or ((fig|1538.8.peg.2266) or (fig|1538.8.peg.1175)) or (fig|1538.8.peg.1172) or ((fig|1538.8.peg.2260) or (fig|1538.8.peg.2269) or (fig|1538.8.peg.3731) or (fig|1538.8.peg.2256)) | -
maltohexaose transport via ABC system | H2O [cytosol_0] + ATP [cytosol_0] + Maltohexaose [extracellular_0] -> ADP [cytosol_0] + Phosphate [cytosol_0] + H+ [cytosol_0] + Maltohexaose [cytosol_0] | several | - | fig|1538.8.peg.3456 | -
Gly-Leu ABC transporters | H2O [cytosol_0] + ATP [cytosol_0] + Gly-Leu [extracellular_0] -> ADP [cytosol_0] + Phosphate [cytosol_0] + H+ [cytosol_0] + Gly-Leu [cytosol_0] | several | 3.A.1.5.- | ((fig|1538.8.peg.2258) or (fig|1538.8.peg.2265) or (fig|1538.8.peg.1176)) or (fig|1538.8.peg.2267) or ((fig|1538.8.peg.1175) or (fig|1538.8.peg.2266)) or (fig|1538.8.peg.1172) or ((fig|1538.8.peg.2269) or (fig|1538.8.peg.2260) or (fig|1538.8.peg.3731) or (fig|1538.8.peg.2256)) | -
Biotin ABC transporter | H2O [cytosol_0] + ATP [cytosol_0] + BIOT [extracellular_0] -> ADP [cytosol_0] + Phosphate [cytosol_0] + H+ [cytosol_0] + BIOT [cytosol_0] | several | - | fig|1538.8.peg.2452 | -
O2 transport via diffusion | O2 [extracellular_0] <-> O2 [cytosol_0] | several | - | unknown gene | -
Vitamin ABC transport | H2O [cytosol_0] + ATP [cytosol_0] + Vitamin B12 [extracellular_0] -> ADP [cytosol_0] + Phosphate [cytosol_0] + H+ [cytosol_0] + Vitamin B12 [cytosol_0] | several | - | (fig|1538.8.peg.558) and (fig|1538.8.peg.560) and (fig|1538.8.peg.559) | -
Dipeptide transport via ABC system (gly-glu) | H2O [cytosol_0] + ATP [cytosol_0] + gly-glu-L [extracellular_0] -> ADP [cytosol_0] + Phosphate [cytosol_0] + H+ [cytosol_0] + gly-glu-L [cytosol_0] | several | - | ((fig|1538.8.peg.2265) or (fig|1538.8.peg.2258) or (fig|1538.8.peg.1176)) or (fig|1538.8.peg.2267) or ((fig|1538.8.peg.2266) or (fig|1538.8.peg.1175)) or (fig|1538.8.peg.1172) or ((fig|1538.8.peg.2256) or (fig|1538.8.peg.2260) or (fig|1538.8.peg.2269) or (fig|1538.8.peg.3731)) | -
L-valine transport in via proton symport | H+ [extracellular_0] + L-Valine [extracellular_0] <-> H+ [cytosol_0] + L-Valine [cytosol_0] | several | - | fig|1538.8.peg.1757 | -
methanesulfonate transport via ABC system | H2O [cytosol_0] + ATP [cytosol_0] + methanesulfonate [extracellular_0] -> ADP [cytosol_0] + Phosphate [cytosol_0] + H+ [cytosol_0] + methanesulfonate [cytosol_0] | several | - | ((fig|1538.8.peg.1814) or (fig|1538.8.peg.2669)) and ((fig|1538.8.peg.2670) or (fig|1538.8.peg.1813)) and unknown gene | -
oligopeptide transporting ATPase | H2O [cytosol_0] + ATP [cytosol_0] + Ala-Gln [extracellular_0] -> ADP [cytosol_0] + Phosphate [cytosol_0] + H+ [cytosol_0] + Ala-Gln [cytosol_0] | several | 3.6.3.23, 3.A.1.5.- | ((fig|1538.8.peg.1176) or (fig|1538.8.peg.2258) or (fig|1538.8.peg.2265)) or (fig|1538.8.peg.2267) or ((fig|1538.8.peg.1175) or (fig|1538.8.peg.2266)) or (fig|1538.8.peg.1172) or ((fig|1538.8.peg.2256) or (fig|1538.8.peg.3731) or (fig|1538.8.peg.2269) or (fig|1538.8.peg.2260)) | -
Uracil permease | H+ [extracellular_0] + Uracil [extracellular_0] <-> H+ [cytosol_0] + Uracil [cytosol_0] | several | 2.A.40.-.- | ((fig|1538.8.peg.1507) or (fig|1538.8.peg.1908) or (fig|1538.8.peg.2827)) or ((fig|1538.8.peg.1040) or (fig|1538.8.peg.2361)) | -
Dipeptide transport via ABC system (met-ala) | H2O [cytosol_0] + ATP [cytosol_0] + met-L-ala-L [extracellular_0] -> ADP [cytosol_0] + Phosphate [cytosol_0] + H+ [cytosol_0] + met-L-ala-L [cytosol_0] | several | 3.A.1.5.- | ((fig|1538.8.peg.1176) or (fig|1538.8.peg.2258) or (fig|1538.8.peg.2265)) or (fig|1538.8.peg.2267) or ((fig|1538.8.peg.1175) or (fig|1538.8.peg.2266)) or (fig|1538.8.peg.1172) or ((fig|1538.8.peg.3731) or (fig|1538.8.peg.2269) or (fig|1538.8.peg.2260) or (fig|1538.8.peg.2256)) | -
Dipeptide transport via ABC system (gly-asn) | H2O [cytosol_0] + ATP [cytosol_0] + gly-asn-L [extracellular_0] -> ADP [cytosol_0] + Phosphate [cytosol_0] + H+ [cytosol_0] + gly-asn-L [cytosol_0] | several | 3.A.1.5.- | ((fig|1538.8.peg.1176) or (fig|1538.8.peg.2258) or (fig|1538.8.peg.2265)) or (fig|1538.8.peg.2267) or ((fig|1538.8.peg.1175) or (fig|1538.8.peg.2266)) or (fig|1538.8.peg.1172) or ((fig|1538.8.peg.2256) or (fig|1538.8.peg.3731) or (fig|1538.8.peg.2260) or (fig|1538.8.peg.2269)) | -
Potassium uptake | K+ [extracellular_0] <-> K+ [cytosol_0] | several | 1.A.1.-.- | fig|1538.8.peg.4327 | -
oligopeptide transporting ATPase | H2O [cytosol_0] + ATP [cytosol_0] + Ala-His [extracellular_0] -> ADP [cytosol_0] + Phosphate [cytosol_0] + H+ [cytosol_0] + Ala-His [cytosol_0] | several | 3.6.3.23, 3.A.1.5.- | ((fig|1538.8.peg.1176) or (fig|1538.8.peg.2265) or (fig|1538.8.peg.2258)) or (fig|1538.8.peg.2267) or ((fig|1538.8.peg.2266) or (fig|1538.8.peg.1175)) or (fig|1538.8.peg.1172) or ((fig|1538.8.peg.2256) or (fig|1538.8.peg.3731) or (fig|1538.8.peg.2269) or (fig|1538.8.peg.2260)) | -
Myo inositol transporter 1 | H+ [extracellular_0] + L-Inositol [extracellular_0] <-> H+ [cytosol_0] + L-Inositol [cytosol_0] | several | - | fig|1538.8.peg.1554 | -
CO2 transporter via diffusion | CO2 [extracellular_0] <-> CO2 [cytosol_0] | several | - | unknown gene | -
Heme transport via ABC system | H2O [cytosol_0] + ATP [cytosol_0] + Heme [extracellular_0] -> ADP [cytosol_0] + Phosphate [cytosol_0] + Heme [cytosol_0] + H+ [cytosol_0] | several | - | unknown gene | -
spermidine transport via ABC system | H2O [cytosol_0] + ATP [cytosol_0] + Spermidine [extracellular_0] -> ADP [cytosol_0] + Phosphate [cytosol_0] + H+ [cytosol_0] + Spermidine [cytosol_0] | several | 3.6.3.31 | unknown gene | -
calcium transport in/out via proton antiporter | Ca2+ [extracellular_0] + H+ [cytosol_0] -> Ca2+ [cytosol_0] + H+ [extracellular_0] | several | 2.A.19.-.- | unknown gene | -
Menaquinone transport | Menaquinone 7 [extracellular_0] -> Menaquinone 7 [cytosol_0] | several | - | unknown gene | -
Octadecanoate transport via proton symport | H+ [extracellular_0] + ocdca [extracellular_0] -> H+ [cytosol_0] + ocdca [cytosol_0] | several | - | unknown gene | -
sulfate transport in via proton symport | Sulfate [extracellular_0] + H+ [extracellular_0] -> Sulfate [cytosol_0] + H+ [cytosol_0] | several | 2.A.53.-.- | unknown gene | -
Copper transport via ABC system | H2O [cytosol_0] + ATP [cytosol_0] + Cu2+ [extracellular_0] -> ADP [cytosol_0] + Phosphate [cytosol_0] + Cu2+ [cytosol_0] + H+ [cytosol_0] | several | - | (fig|1538.8.peg.2499) or (fig|1538.8.peg.2941) | -
Copper transporting ATPase | H2O [cytosol_0] + ATP [cytosol_0] + Cu2+ [cytosol_0] -> ADP [cytosol_0] + Phosphate [cytosol_0] + Cu2+ [extracellular_0] + H+ [cytosol_0] | several | 3.6.3.-, 3.6.3.4, 3.A.3.-.- | (fig|1538.8.peg.2499) or (fig|1538.8.peg.2941) | -
Mg2 importing ATPase | H2O [cytosol_0] + ATP [cytosol_0] + Mg [extracellular_0] -> ADP [cytosol_0] + Phosphate [cytosol_0] + H+ [cytosol_0] + Mg [cytosol_0] | several | 3.6.3.2, 7.2.2.m | unknown gene | -
magnesium transport in/out via permease (no H+) | Mg [cytosol_0] <-> Mg [extracellular_0] | several | 1.A.35.-.- | (fig|1538.8.peg.2181) or (fig|1538.8.peg.880) | -
monosaccharide transporting ATPase | H2O [cytosol_0] + ATP [cytosol_0] + D-Ribose [extracellular_0] -> ADP [cytosol_0] + Phosphate [cytosol_0] + H+ [cytosol_0] + D-Ribose [cytosol_0] | several | 3.6.3.17 | (fig|1538.8.peg.111) and unknown gene and ((fig|1538.8.peg.4015) or (fig|1538.8.peg.112)) and ((fig|1538.8.peg.4014) or (fig|1538.8.peg.113)) | -
D-ribose transport out via ABC system | H2O [cytosol_0] + ATP [cytosol_0] + D-Ribose [cytosol_0] -> ADP [cytosol_0] + Phosphate [cytosol_0] + H+ [cytosol_0] + D-Ribose [extracellular_0] | several | 3.A.1.2.- | ((fig|1538.8.peg.4014) or (fig|1538.8.peg.113)) and unknown gene and ((fig|1538.8.peg.112) or (fig|1538.8.peg.4015)) and (fig|1538.8.peg.111) | -

Subsystem: Transport